Organism: Rattus norvegicus
Category: Metabolic

## Description
A triglyceride (TG, triacylglycerol, TAG, or triacylglyceride) is an ester derived from glycerol and three fatty acids. Triglycerides are the main constituents of body fat in humans and other animals, as well as vegetable fat. They are also present in the blood to enable the bidirectional transference of adipose fat and blood glucose from the liver, and are a major component of human skin oils (Wikipedia). De novo biosynthesis of triglycerides is also known as the phosphatidic acid pathway, and it is mainly associated with the liver and adipose tissue. All membrane-localized enzymes are coloured dark green in the image. First, dihydroxyacetone phosphate (or glycerone phosphate) from glycolysis is used by the cytosolic enzyme glycerol-3-phosphate dehydrogenase [NAD(+)] to synthesize sn-glycerol 3-phosphate. Second, the mitochondrial outer membrane enzyme glycerol-3-phosphate acyltransferase esterifies an acyl-group to the sn-1 position of sn-glycerol 3-phosphate to form 1-acyl-sn-glycerol 3-phosphate (lysophosphatidic acid or LPA). The next three steps are localized to the endoplasmic reticulum membrane. The enzyme 1-acyl-sn-glycerol-3-phosphate acyltransferase converts LPA into phosphatidic acid (1,2-diacyl-sn-glycerol 3-phosphate) by esterifying an acyl-group to the sn-2 position of the glycerol backbone. Next, magnesium-dependent phosphatidate phosphatase catalyzes the conversion of phosphatidic acid into diacylglycerol. Last, the enzyme diacylglycerol O-acyltransferase synthesizes triacylglycerol from diacylglycerol and a fatty acyl-CoA.

## Reactions and transport
1. NADH + Dihydroxyacetone phosphate + Hydrogen Ion => NAD + Glycerol 3-phosphate; catalyst: Glycerol-3-phosphate dehydrogenase [NAD(+)], cytoplasmic (Gpd1l)
2. Pentadecanoyl-CoA + Glycerol 3-phosphate => Coenzyme A + LPA(15:0/0:0); catalyst: Glycerol-3-phosphate acyltransferase 2, mitochondrial (Gpat2)
3. Transport: LPA(15:0/0:0) [Mitochondrial Outer Membrane] => LPA(15:0/0:0) [Endoplasmic Reticulum Membrane]
4. Palmityl-CoA + LPA(15:0/0:0) => Coenzyme A + PA(15:0/16:0); catalyst: 1-acylglycerol-3-phosphate O-acyltransferase 1
5. Water + PA(15:0/16:0) => DG(15:0/16:0/0:0) + Phosphate; catalyst: Lipin 2
6. DG(15:0/16:0/0:0) + Oleoyl-CoA => Coenzyme A + TG(15:0/16:0/18:1(9Z)); catalyst: Diacylglycerol O-acyltransferase (Dgat1)

## Linked pathways
Glycolysis via Dihydroxyacetone phosphate

## Proteins
Glycerol-3-phosphate dehydrogenase [NAD(+)] (Gpd1l, D3ZAP9); Glycerol-3-phosphate acyltransferase 2, mitochondrial (Gpat2, D3ZI76); 1-acylglycerol-3-phosphate O-acyltransferase 1; Lipin 2; Diacylglycerol O-acyltransferase 1 (Dgat1, Q9ERM3)

## Metabolites
Coenzyme A; DG(15:0/16:0/0:0); Dihydroxyacetone phosphate; Glycerol 3-phosphate; Hydrogen Ion; LPA(15:0/0:0); NAD; NADH; Oleoyl-CoA; PA(15:0/16:0); Palmityl-CoA; Pentadecanoyl-CoA; Phosphate; TG(15:0/16:0/18:1(9Z)); Water

Pathway: De Novo Triacylglycerol Biosynthesis TG(15:0/16:0/18:1(9Z)) (SMP0088787, PW089806)